model_Lplantarum_sampler (BioSystemsUM/merlinv4_paper): Phosphonate and phosphinate metabolism
Organism: Lactiplantibacillus plantarum WCFS1
4 reactions and 3 genes.

reaction | equation | compartment | EC | gene rule | PMID
R04152__in: 2-Aminoethylphosphonate + Pyruvate <=> Phosphonoacetaldehyde + L-Alanine | Pyruvate + 2-Aminoethylphosphonate ⇌ Phosphonoacetaldehyde + L-Alanine | inside | 2.6.1.37 | lp_0710 | -
R00747__in: Phosphonoacetaldehyde + H2O <=> Acetaldehyde + Orthophosphate | H2O + Phosphonoacetaldehyde ⇌ Acetaldehyde + Orthophosphate | inside | 3.11.1.1 | lp_0711 | -
R08871__in: Demethylphosphinothricin + Acetyl-CoA <=> N-Acetyldemethylphosphinothricin + CoA | Demethylphosphinothricin + Acetyl-CoA ⇌ N-Acetyldemethylphosphinothricin + CoA | inside | 2.3.1.183 | lp_3187 | -
R08938__in: Acetyl-CoA + L-Phosphinothricin <=> CoA + N-Acetylphosphinothricin | L-Phosphinothricin + Acetyl-CoA ⇌ N-Acetylphosphinothricin + CoA | inside | 2.3.1.183 | lp_3187 | -